A KEGG organism pathway
Organism: Alcaligenes faecalis JQ135 (Prokaryotes > Bacteria > Betaproteobacteria > Alcaligenes)
Genes are placed on KEGG's reference pathway by orthology. The organism may not use every step.

Reactions
* UDP-alpha-D-galactose <=> UDP-glucose. UDP-glucose <=> UDP-alpha-D-galactose (R00291, EC 5.1.3.2). Catalysed by UDP-glucose 4-epimerase: galE (AFA_16515).
* D-Glucose 1-phosphate <=> UDP-glucose. UTP + D-Glucose 1-phosphate <=> Diphosphate + UDP-glucose (R00289, EC 2.7.7.9). Catalysed by UTP--glucose-1-phosphate uridylyltransferase: galU (AFA_01205).
* D-Glucose 1-phosphate <=> alpha-D-Glucose 6-phosphate (R00959, EC 5.4.2.2). Catalysed by phosphomannomutase / phosphoglucomutase: AFA_02745.

Name of this pathway: Galactose metabolism - Alcaligenes faecalis JQ135
KEGG pathway afq00052
Class: Metabolism > Carbohydrate metabolism
